KBase model GCF_000195735.1: Inorganic Ion Transport and Metabolism
Organism: Rickettsia prowazekii str. Madrid E
4 reactions and 2 genes.
The model file names no subsystems; reactions are grouped by the subsystem or pathway that their identifiers have in BiGG, VMH, KEGG or MetaCyc, so a group may be only a fragment of its pathway.

1. zinc transport via ABC system (rxn05150_c0), EC 3.A.1.15.-, 7.2.2.s
   H2O [cytosol] + ATP [cytosol] + Zn2+ [extracellular space] => ADP [cytosol] + Phosphate [cytosol] + Zn2+ [cytosol] + H+ [cytosol]
   Genes: RP014 and RP834

2. ATP phosphohydrolase (ferric-ion-transporting) (rxn05195_c0), EC 3.6.3.30, 7.2.2.e
   H2O [cytosol] + ATP [cytosol] + fe3 [extracellular space] => ADP [cytosol] + Phosphate [cytosol] + H+ [cytosol] + fe3 [cytosol]

3. phosphate-transporting ATPase (rxn05145_c0), EC 3.6.3.27, 3.A.1.7.-, 7.3.2.1
   H2O [cytosol] + ATP [cytosol] + Phosphate [extracellular space] => ADP [cytosol] + 2 Phosphate [cytosol] + H+ [cytosol]

4. Hydrogen sulfide oxidation (rxn08688_c0)
   Sulfate + H+ => 2 O2 + H2S  (cytosol)